AGORA2 Escherichia coli BCE002 MS12: Fluorobenzoate degradation
Organism: Escherichia coli BCE002 MS12
3 reactions and 1 gene.

- 3-Fluorocyclohexadiene-cis,cis-1,2-diol-1-carboxylate + NAD+ → 3-Fluorocatechol + CO2 + NADH in the cytosol. 3-fluorocyclohexadiene-cis,cis-1,2-diol-1-carboxylate:NAD+oxidoreductase (decarboxylating), encoded by WP_000347664.1.
- 4-Fluorocyclohexadiene-cis,cis-1,2-diol-1-carboxylate + NAD+ ⇌ 4-Fluorocatechol + CO2 + NADH in the cytosol. 4-fluorocyclohexadiene-cis,cis-1,2-diol-1-carboxylate:NAD+oxidoreductase (decarboxylating), encoded by WP_000347664.1.
- 5-Fluorocyclohexadiene-cis,cis-1,2-diol-1-carboxylate + NAD+ ⇌ 4-Fluorocatechol + CO2 + NADH in the cytosol. 5-Fluorocyclohexadiene-cis,cis-1,2-diol-1-carboxylate:NAD+oxidoreductase (decarboxylating), encoded by WP_000347664.1.